Lysine biosynthesis in Firmicutes bacterium HGW-Firmicutes-16
Subsystem of 2013777.0 (lanl/friendlyNets), a genome-scale metabolic model of Firmicutes bacterium HGW-Firmicutes-16. It holds 13 reactions and 7 genes.
The model file names no subsystems; reactions are grouped by the subsystem or pathway that their identifiers have in BiGG, VMH, KEGG or MetaCyc, so a group may be only a fragment of its pathway.

reaction | equation | compartment | EC | gene rule | PMID
rxn40037_c0: L-aspartate-4-semialdehyde hydro-lyase [adding pyruvate and cyclizing; (2S,4S)-4-hydroxy-2,3,4,5-tetrahydrodipicolinate-forming] | Pyruvate + L-Aspartate4-semialdehyde <-> (2S,4S)-4-Hydroxy-2,3,4,5-tetrahydrodipicolinate + H2O + H+ | cytosol | 4.3.3.7 | PKM73987.1 | -
rxn39452_c0: 2,3,4,5-tetrahydrodipicolinate:NADP+ 4-oxidoreductase | H2O + NADP + tetrahydrodipicolinate <-> NADPH + H+ + (2S,4S)-4-Hydroxy-2,3,4,5-tetrahydrodipicolinate | cytosol | - | PKM73988.1 | -
rxn39451_c0: 2,3,4,5-tetrahydrodipicolinate:NAD+ 4-oxidoreductase | H2O + NAD + tetrahydrodipicolinate <-> NADH + H+ + (2S,4S)-4-Hydroxy-2,3,4,5-tetrahydrodipicolinate | cytosol | 1.17.1.8 | PKM73988.1 | -
rxn03012_c0: rxn03012 | L-2-Amino-6-oxopimelate -> H2O + H+ + tetrahydrodipicolinate | cytosol | 3.5.99.- | - | -
rxn02929_c0: 2,3,4,5-Tetrahydrodipicolinate:NADP+ oxidoreductase | NADP + tetrahydrodipicolinate <-> NADPH + H+ + Dihydrodipicolinate | cytosol | 1.3.1.26 | PKM73988.1 | -
rxn03030_c0: Acetyl-CoA:L-2,3,4,5-tetrahydrodipicolinate N2-acetyltransferase | H2O + Acetyl-CoA + tetrahydrodipicolinate -> CoA + L-2-Acetamido-6-oxopimelate | cytosol | 2.3.1.89 | - | -
rxn03086_c0: Acetyl-L,L-diaminopimelate aminotransferase | L-2-Acetamido-6-oxopimelate + L-Glutamate -> N-acetyl-LL-2,6-diaminopimelate + 2-Oxoglutarate | cytosol | 2.6.1.- | - | -
rxn07441_c0: LL-2,6-diaminoheptanedioate:2-oxoglutarate aminotransferase | 2-Oxoglutarate + LL-2,6-Diaminopimelate -> tetrahydrodipicolinate + H2O + L-Glutamate + H+ | cytosol | 2.6.1.83 | PKM74161.1 | -
rxn01972_c0: N6-Acetyl-LL-2,6-diaminoheptanedioate amidohydrolase | H2O + N-acetyl-LL-2,6-diaminopimelate -> Acetate + LL-2,6-Diaminopimelate | cytosol | 3.5.1.47 | - | -
rxn01974_c0: LL-2,6-Diaminoheptanedioate 2-epimerase | LL-2,6-Diaminopimelate <-> meso-2,6-Diaminopimelate | cytosol | 5.1.1.7 | PKM74162.1 | -
rxn02011_c0: UDP-N-acetylmuramoyl-L-alanyl-D-glutamate:(L)-meso-2,6-diaminoheptanedioate gamma-ligase (ADP-forming) | UDP-N-acetylmuramoyl-L-alanyl-D-glutamate + ATP + meso-2,6-Diaminopimelate -> UDP-N-acetylmuramoyl-L-alanyl-D-gamma-glutamyl-meso-2-6-diaminopimelate + ADP + Phosphate + H+ | cytosol | 6.3.2.13 | PKM72979.1 | -
rxn03164_c0: UDP-N-acetylmuramoyl-L-alanyl-D-glutamyl-meso-2,6-diaminoheptanedioate:D-alanyl-D-alanine ligase(ADP-forming) | ATP + Ala-Ala + UDP-N-acetylmuramoyl-L-alanyl-D-gamma-glutamyl-meso-2-6-diaminopimelate -> ADP + Phosphate + H+ + UDP-N-acetylmuramoyl-L-alanyl-D-glutamyl-6-carboxy-L-lysyl-D-alanyl- D-alanine | cytosol | 6.3.2.10, 6.3.2.15 | PKM72443.1 | -
rxn00313_c0: meso-2,6-diaminoheptanedioate carboxy-lyase (L-lysine-forming) | H+ + meso-2,6-Diaminopimelate -> CO2 + L-Lysine | cytosol | 4.1.1.20 | PKM73761.1 | -